One subsystem of AGORA2 Escherichia coli O08, a genome-scale metabolic model of Escherichia coli O08, version 2.01: 29 reactions and 48 genes.

reaction | equation | compartment | EC | gene rule | PMID
2-dehydro-3-deoxy-D-pentonate aldolase | 2-Dehydro-3-deoxy-L-pentonate <-> glycolaldehyde + Pyruvate | cytosol | - | WP_001198699.1 | -
2-Dehydro-3-deoxy-D-fuconate glycolaldehyde | 2-Dehydro-3-deoxy-D-fuconate <-> (R)-lactaldehyde + Pyruvate | cytosol | - | WP_001198699.1 | -
lacaldehyde reductase (R-propane-1,2-diol forming) | H+ + (R)-lactaldehyde + NADH <-> (R)-propane-1,2-diol + NAD+ | cytosol | 1.1.1.77 | C202_RS10595 or WP_000013588.1 | -
arabinose-5-phosphate isomerase | D-ribulose 5-phosphate(2-) <-> D-Arabinose 5-phosphate | cytosol | 5.3.1.13 | (C202_RS09795 or C202_RS08570) or C202_RS10355 | -
ATP:D-arabinose 5-phosphotransferase | D-Arabinose + ATP <-> ADP + D-Arabinose 5-phosphate + H+ | cytosol | - | C202_RS06135 | -
altronate hydrolase | D-Altronate -> 2-Dehydro-3-deoxy-D-gluconate + H2O | cytosol | 4.2.1.7 | C202_RS09100 | -
2-dehydro-3-deoxygluconokinase | 2-Dehydro-3-deoxy-D-gluconate + ATP -> 2-Dehydro-3-deoxy-D-gluconate 6-phosphate + ADP + H+ | cytosol | 2.7.1.178, 2.7.1.45 | C202_RS07040 | -
2-deoxy-D-gluconate 3-dehydrogenase | 2-Dehydro-3-deoxy-D-gluconate + NAD+ <-> 2,5-Diketo-3-deoxy-D-gluconate + H+ + NADH | cytosol | - | C202_RS10360 or WP_000603508.1 | -
L-arabinose isomerase | L-arabinose <-> L-Ribulose | cytosol | 5.3.1.4 | (C202_RS23675 or WP_000151734.1) or (C202_RS16475 or WP_001170664.1 or C202_RS14250) | -
2-deoxy-D-gluconate 3-dehydrogenase | 2-Deoxy-D-gluconate + NAD+ <-> 3-Dehydro-2-deoxy-D-gluconate + H+ + NADH | cytosol | - | WP_000603508.1 or C202_RS10360 | -
D ribose aldose ketose isomerase | D-ribose <-> D-ribulose | cytosol | - | C202_RS18070 | -
L-Galactono-1,4-lactone:oxygen 3-oxidoreductase | L-Galactono-1,4-lactone + O2 <-> L-ascorbate + Hydrogen peroxide + H+ | cytosol | - | WP_000853970.1 | -
D-Galactono-1,4-lactone hydroxyacylhydrolase | gamma-D-Galactonolactone + H2O <-> D-Galactonate + H+ | cytosol | - | WP_000635545.1 | -
ATP:D-galacturonate 1-phosphotransferase | ATP + D-Galacturonate <-> ADP + D-Galacturonate 1-phosphate | cytosol | - | WP_001295424.1 | -
glucuronate isomerase (D-glucuronate) | D-glucuronate <-> D-Fructuronate | cytosol | 5.3.1.12 | WP_000187441.1 or C202_RS09095 | -
Mannonate oxidoreductase | D-Mannonate + NAD+ <-> D-Fructuronate + H+ + NADH | cytosol | 1.1.1.57 | (C202_RS02955 or C202_RS16655 or WP_000848214.1 or WP_000527752.1) or WP_000208194.1 | -
glucuronate isomerase (D-galacturonate) | D-Galacturonate <-> D-Tagaturonate | cytosol | 5.3.1.12 | C202_RS09095 or WP_000187441.1 | -
tagaturonate reductase | D-Altronate + NAD+ <-> H+ + NADH + D-Tagaturonate | cytosol | 1.1.1.58 | C202_RS16800 or WP_000854624.1 | -
3-keto-L-gulonate 6-phosphate decarboxylase | 3-keto-L-gulonate-6-phosphate + H+ -> CO2 + L-Xylulose 5-phosphate | cytosol | 4.1.1.85 | C202_RS03360 | -
L-ribulose-5-phosphate 3-epimerase | L-Ribulose 5-phosphate <-> L-Xylulose 5-phosphate | cytosol | 5.1.3.22, 5.-.-.- | 1227814.3.3365_38.peg | -
D-mannonate hydrolyase | D-Mannonate -> 2-Dehydro-3-deoxy-D-gluconate + H2O | cytosol | 4.2.1.8 | C202_RS02960 or WP_000438582.1 | -
ATP:D-ribulose-5-phosphate 1-phosphotransferase | ATP + D-ribulose 5-phosphate(2-) <-> ADP + H+ + D-Ribulose 1,5-bisphosphate | cytosol | 2.7.1.19 | WP_001274680.1 or C202_RS02590 | -
L-ribulose-phosphate 4-epimerase | L-Ribulose 5-phosphate <-> D-xylulose 5-phosphate(2-) | cytosol | 5.1.3.4 | WP_000893117.1 or C202_RS23680 or WP_001170798.1 or WP_000888642.1 | -
Rhamnulokinase | ATP + L-xylulose <-> ADP + H+ + L-Xylulose 1-phosphate | cytosol | 2.7.1.5 | WP_000144052.1 or C202_RS02065 | -
UDP-glucose 4,6-hydro-lyase (UDP-4-dehydro-6-deoxy-D-glucose-forming) | UDPglucose <-> H2O + UDP-4-dehydro-6-deoxy-D-glucose | cytosol | - | WP_000438582.1 or C202_RS02960 | -
UDPglucoseNAD+ oxidoreductase | H2O + 2 NAD+ + UDPglucose <-> 3 H+ + 2 NADH + UDP-D-glucuronate | cytosol | 1.1.1.22 | WP_000704904.1 or C202_RS14325 | -
xylose isomerase | aldehydo-D-xylose <-> D-xylulose | cytosol | 5.3.1.5 | (WP_001149581.1 or C202_RS06850) or (WP_000790009.1 or C202_RS04520) | -
3-Dehydro-L-gulonate:NAD+ 2-oxidoreductase | 3-dehydro-L-gulonate + NADP+ <-> (4R,5S)-4,5,6-trihydroxy-2,3-dioxohexanoate + H+ + NADPH | cytosol | 1.1.1.130 | C202_RS06795 or C202_RS06795 | -
2,3 dioxo-L-gulonate reductase | (4R,5S)-4,5,6-trihydroxy-2,3-dioxohexanoate + H+ + NADH -> 3-dehydro-L-gulonate + NAD+ | cytosol | 1.1.1.- | C202_RS06795 or C202_RS06795 | -

Subsystem: Pentose and glucuronate interconversions